Achromobacter xylosoxidans GCA_001299015.1 (cristalzucsd/Achromobacter_xylosoxidans): Glutamate metabolism
Organism: Achromobacter xylosoxidans
6 reactions and 12 genes.
The model file names no subsystems; reactions are grouped by the subsystem or pathway that their identifiers have in BiGG, VMH, KEGG or MetaCyc, so a group may be only a fragment of its pathway.

- H2O + L-Glutamine → Ammonium + L-Glutamate in the periplasm. Glutaminase (EC 6.3.5.2, 4.3.3.6, 6.3.5.5, 1.4.7.1, 6.3.5.4, 3.5.1.2, 6.3.4.2, 1.4.1.13, 3.5.1.38), encoded by (G_CUI85180__46__1 and G_CUI85155__46__1) or G_CUI63417__46__1 or G_CUI71963__46__1 or G_CUI35630__46__1 or G_CUJ28198__46__1 or G_CUJ28221__46__1 or G_CUJ20495__46__1.
- L-Glutamine + H2O → Ammonium + L-Glutamate in the cytoplasm. Glutaminase (EC 6.3.5.2, 4.3.3.6, 6.3.5.5, 1.4.7.1, 6.3.5.4, 3.5.1.2, 6.3.4.2, 1.4.1.13, 3.5.1.38), encoded by (G_CUI85180__46__1 and G_CUI85155__46__1) or G_CUI63417__46__1 or G_CUI71963__46__1 or G_CUI35630__46__1 or G_CUJ28198__46__1 or G_CUJ28221__46__1 or G_CUJ20495__46__1.
- H+ + L-Glutamate → 4-Aminobutanoate + CO2 in the cytoplasm. Glutamate Decarboxylase (EC 4.1.1.15), encoded by G_CUI69070__46__1.
- NADP+ + L-Glutamate + H2O ⇌ 2-Oxoglutarate + H+ + Ammonium + NADPH in the cytoplasm. Glutamate dehydrogenase (NADP) (EC 1.4.1.13, 1.4.1.3, 1.4.1.4), encoded by G_CUI96499__46__1 or G_CUJ59634__46__1 or (G_CUI85180__46__1 and G_CUI85155__46__1).
- 2-Oxoglutarate + H+ + L-Glutamine + NADPH → NADP+ + 2 L-Glutamate in the cytoplasm. Glutamate synthase (NADPH) (EC 1.4.1.13), encoded by G_CUI85180__46__1 and G_CUI85155__46__1.
- Ammonium + ATP + L-Glutamate → H+ + ADP + Phosphate + L-Glutamine in the cytoplasm. Glutamine synthetase (EC 6.3.1.2), encoded by G_CUI55213__46__1.

Genes: G_CUI85180__46__1, G_CUI85155__46__1, G_CUI63417__46__1, G_CUI71963__46__1, G_CUI35630__46__1, G_CUJ28198__46__1, G_CUJ28221__46__1, G_CUJ20495__46__1, G_CUI69070__46__1, G_CUI96499__46__1, G_CUJ59634__46__1, G_CUI55213__46__1